# Fructose and mannose metabolism - Chlamydia trachomatis RC-F(s)/342
KEGG pathway ctfs00051
Organism: Chlamydia trachomatis RC-F(s)/342 (Prokaryotes > Bacteria > Chlamydiota > Chlamydia)
Derived from the reference map by orthology, which does not show that the pathway is active here.
Class: Metabolism > Carbohydrate metabolism

Reactions
- D-Mannose 6-phosphate <=> D-Mannose 1-phosphate (R01818, EC 5.4.2.8). Catalysed by phosphomannomutase: CTRC342_01560.
- D-Fructose 6-phosphate => D-Fructose 1,6-bisphosphate. ATP + D-Fructose 6-phosphate <=> ADP + D-Fructose 1,6-bisphosphate (R00756, EC 2.7.1.11). Catalysed by 6-phosphofructokinase 1: CTRC342_01090.
- D-Fructose 6-phosphate <=> D-Fructose 1,6-bisphosphate. Diphosphate + D-Fructose 6-phosphate <=> Orthophosphate + D-Fructose 1,6-bisphosphate (R00764, EC 2.7.1.90). Catalysed by diphosphate-dependent phosphofructokinase: CTRC342_01100.
- D-Fructose 1,6-bisphosphate <=> D-Glyceraldehyde 3-phosphate. D-Fructose 1,6-bisphosphate <=> Glycerone phosphate + D-Glyceraldehyde 3-phosphate (R01068, EC 4.1.2.13). Catalysed by fructose-bisphosphate aldolase, class I: CTRC342_01140.
- D-Glyceraldehyde 3-phosphate <=> Glycerone phosphate (R01015, EC 5.3.1.1). Catalysed by triosephosphate isomerase (TIM): tpiA (CTRC342_01735).
- D-Fructose 1-phosphate <=> Glycerone phosphate + D-Glyceraldehyde (R02568, EC 4.1.2.13). Catalysed by fructose-bisphosphate aldolase, class I: CTRC342_01140.
